A KEGG organism pathway
Organism: Centruroides sculpturatus (bark scorpion) (Eukaryotes > Animals > other Arthropods > Chelicerates) (part 7 of 10)
Genes are placed on KEGG's reference pathway by orthology. The organism may not use every step.

Further reactions
Folate <=> Tetrahydrofolate. Tetrahydrofolate + 2 NADP+ <=> Folate + 2 NADPH + 2 H+ (R00940, EC 1.5.1.3). Catalysed by dihydrofolate reductase: Dhfr.
Dihydrofolate <=> Folate. Dihydrofolate + NADP+ <=> Folate + NADPH + H+ (R02236, EC 1.5.1.3). Catalysed by dihydrofolate reductase: Dhfr.
Methanethiol <=> Hydrogen sulfide. Methanethiol + Oxygen + H2O <=> Hydrogen sulfide + Formaldehyde + Hydrogen peroxide (R01851, EC 1.8.3.4). Catalysed by methanethiol oxidase: 111622557.
AMP <=> Adenosine. ATP + Adenosine <=> ADP + AMP (R00185, EC 2.7.1.20). Catalysed by adenosine kinase: Adk2 (111632972).
Adenosine <=> Adenine. Adenosine + Orthophosphate <=> Adenine + alpha-D-Ribose 1-phosphate (R01561, EC 2.4.2.1). Catalysed by purine-nucleoside phosphorylase: 111615656.
AMP <=> Adenine. AMP + Diphosphate <=> Adenine + 5-Phospho-alpha-D-ribose 1-diphosphate (R00190, EC 2.4.2.7). Catalysed by adenine phosphoribosyltransferase: 111637530.
P1,P4-Bis(5'-adenosyl)tetraphosphate <=> ATP. P1,P4-Bis(5'-adenosyl)tetraphosphate + H2O <=> ATP + AMP (R00184, EC 3.6.1.17). Catalysed by bis(5'-nucleosidyl)-tetraphosphatase: 111616147, 111622491.
ATP <=> AMP. ATP + H2O <=> AMP + Diphosphate (R00087, EC 3.6.1.9). Catalysed by ectonucleotide pyrophosphatase/phosphodiesterase family member 1/3: 111620566, 111635281.
ATP <=> 3',5'-Cyclic AMP. ATP <=> 3',5'-Cyclic AMP + Diphosphate (R00089, EC 4.6.1.1). Catalysed by adenylate cyclase: 111625366, 111625367; adenylate cyclase 1: 111626639; adenylate cyclase 2: Adcy2, 111638684; adenylate cyclase 3: 111621814; adenylate cyclase 5: 111624573; adenylate cyclase 9: Ac13E.
3',5'-Cyclic AMP <=> AMP. 3',5'-Cyclic AMP + H2O <=> AMP (R00191, EC 3.1.4.17, 3.1.4.53). Catalysed by cAMP-specific phosphodiesterase 4: 111621663, 111632923; dual 3',5'-cyclic-AMP and -GMP phosphodiesterase 11: 111633031, 111634019, 111637515; calcium/calmodulin-dependent 3',5'-cyclic nucleotide phosphodiesterase: 111625270; cGMP-dependent 3',5'-cyclic phosphodiesterase: 111630220, 111635463; high affinity cAMP-specific and IBMX-insensitive 3',5'-cyclic phosphodiesterase 8: 111640203; cAMP and cAMP-inhibited cGMP 3',5'-cyclic phosphodiesterase 10: 111618235, 111620808, 111634268, 111635195; cGMP-inhibited 3',5'-cyclic phosphodiesterase A: 111628147.
dATP <=> dADP. dATP + Pyruvate <=> dADP + Phosphoenolpyruvate (R01138, EC 2.7.1.40). Catalysed by pyruvate kinase: 111622115.
dADP <=> dAMP. ATP + dAMP <=> ADP + dADP (R01547, EC 2.7.4.3). Catalysed by adenylate kinase: 111618358, 111618366, 111621970, Ak2, 111636806, 111636809; adenylate kinase: Ak6.
dAMP <=> Deoxyadenosine. dAMP + H2O <=> Deoxyadenosine + Orthophosphate (R02088, EC 3.1.3.5, 3.1.3.89). Catalysed by 5'-nucleotidase: Nt5b, 111624670, 111626654; 5'-deoxynucleotidase: 111619007; 5'-nucleotidase: 111632912, 111636044.
Deoxyadenosine <=> Deoxyinosine. Deoxyadenosine + H2O <=> Deoxyinosine + Ammonia (R02556, EC 3.5.4.4). Catalysed by adenosine deaminase: 111635095.
Deoxyadenosine <=> Adenine. Deoxyadenosine + Orthophosphate <=> Adenine + 2-Deoxy-D-ribose 1-phosphate (R02557, EC 2.4.2.1). Catalysed by purine-nucleoside phosphorylase: 111615656.
Sulfite <=> Sulfate. Sulfite + Oxygen + H2O <=> Sulfate + Hydrogen peroxide (R00533, EC 1.8.3.1). Catalysed by sulfite oxidase: 111630992, 111630993, 111639513.
Hydrogen sulfide <=> S-Sulfanylglutathione. Hydrogen sulfide + Glutathione + Quinone <=> S-Sulfanylglutathione + Hydroquinone (R11929, EC 1.8.5.8). Catalysed by eukaryotic sulfide quinone oxidoreductase: 111635210.
S-Sulfanylglutathione <=> Sulfite. S-Sulfanylglutathione + Oxygen + H2O <=> Glutathione + Sulfite (R08678, EC 1.13.11.18). Catalysed by sulfur dioxygenase: 111640980.
Cob(I)yrinate a,c diamide <=> Adenosyl cobyrinate a,c diamide. Cob(I)yrinate a,c diamide + ATP <=> Adenosyl cobyrinate a,c diamide + Triphosphate (R05220, EC 2.5.1.17). Catalysed by cob(I)alamin adenosyltransferase: 111642538.
1-(5'-Phosphoribosyl)-5-amino-4-imidazolecarboxamide <=> 5-Amino-4-imidazolecarboxyamide. 1-(5'-Phosphoribosyl)-5-amino-4-imidazolecarboxamide + Diphosphate <=> 5-Amino-4-imidazolecarboxyamide + 5-Phospho-alpha-D-ribose 1-diphosphate (R04378, EC 2.4.2.7). Catalysed by adenine phosphoribosyltransferase: 111637530.
Hypoxanthine <=> Deoxyinosine. Deoxyinosine + Orthophosphate <=> Hypoxanthine + 2-Deoxy-D-ribose 1-phosphate (R02748, EC 2.4.2.1). Catalysed by purine-nucleoside phosphorylase: 111615656.
IMP <=> Hypoxanthine. IMP + Diphosphate <=> Hypoxanthine + 5-Phospho-alpha-D-ribose 1-diphosphate (R01132, EC 2.4.2.8). Catalysed by hypoxanthine phosphoribosyltransferase: 111619438, 111642177.
IMP <=> GMP. IMP + Ammonia + NADP+ <=> GMP + NADPH + H+ (R01134, EC 1.7.1.7). Catalysed by GMP reductase: 111637199.
Dimethylallyl diphosphate <=> tRNA containing 6-isopentenyladenosine. Dimethylallyl diphosphate + tRNA adenine <=> Diphosphate + tRNA containing 6-isopentenyladenosine (R01122, EC 2.5.1.75). Catalysed by tRNA dimethylallyltransferase: 111618242.
3-Methyl-2-oxobutanoic acid <=> [Dihydrolipoyllysine-residue (2-methylpropanoyl)transferase] S-(2-methylpropanoyl)dihydrolipoyllysine. 3-Methyl-2-oxobutanoic acid + Enzyme N6-(lipoyl)lysine <=> [Dihydrolipoyllysine-residue (2-methylpropanoyl)transferase] S-(2-methylpropanoyl)dihydrolipoyllysine + CO2 (R01701, EC 1.2.4.4). Catalysed by 2-oxoisovalerate dehydrogenase E1 component subunit alpha: BckdhA; 2-oxoisovalerate dehydrogenase E1 component subunit beta: 111628196.
2-Oxobutanoate <=> 2-(alpha-Hydroxypropyl)thiamine diphosphate. 2-Oxobutanoate + Thiamin diphosphate <=> 2-(alpha-Hydroxypropyl)thiamine diphosphate + CO2 (R10996, EC 1.2.4.4). Catalysed by 2-oxoisovalerate dehydrogenase E1 component subunit alpha: BckdhA; 2-oxoisovalerate dehydrogenase E1 component subunit beta: 111628196.
2-(alpha-Hydroxypropyl)thiamine diphosphate <=> Enzyme N6-(S-propyldihydrolipoyl)lysine. 2-(alpha-Hydroxypropyl)thiamine diphosphate + Enzyme N6-(lipoyl)lysine <=> Enzyme N6-(S-propyldihydrolipoyl)lysine + Thiamin diphosphate (R10997, EC 1.2.4.4). Catalysed by 2-oxoisovalerate dehydrogenase E1 component subunit alpha: BckdhA; 2-oxoisovalerate dehydrogenase E1 component subunit beta: 111628196.
(S)-3-Methyl-2-oxopentanoic acid <=> [Dihydrolipoyllysine-residue (2-methylpropanoyl)transferase] S-(2-methylbutanoyl)dihydrolipoyllysine. (S)-3-Methyl-2-oxopentanoic acid + Enzyme N6-(lipoyl)lysine <=> [Dihydrolipoyllysine-residue (2-methylpropanoyl)transferase] S-(2-methylbutanoyl)dihydrolipoyllysine + CO2 (R04225, EC 1.2.4.4). Catalysed by 2-oxoisovalerate dehydrogenase E1 component subunit alpha: BckdhA; 2-oxoisovalerate dehydrogenase E1 component subunit beta: 111628196.
(S)-2-Methylbutanoyl-CoA <=> [Dihydrolipoyllysine-residue (2-methylpropanoyl)transferase] S-(2-methylbutanoyl)dihydrolipoyllysine. (S)-2-Methylbutanoyl-CoA + Enzyme N6-(dihydrolipoyl)lysine <=> CoA + [Dihydrolipoyllysine-residue (2-methylpropanoyl)transferase] S-(2-methylbutanoyl)dihydrolipoyllysine (R03174, EC 2.3.1.168). Catalysed by 2-oxoisovalerate dehydrogenase E2 component (dihydrolipoyl transacylase): Dbct.
D-Fructose <=> D-Fructose 6-phosphate. ATP + D-Fructose <=> ADP + D-Fructose 6-phosphate (R00760, EC 2.7.1.1). Catalysed by hexokinase: 111612375, 111620353, 111628066.
D-Fructose <=> D-Fructose 1-phosphate. ATP + D-Fructose <=> ADP + D-Fructose 1-phosphate (R00866, EC 2.7.1.3). Catalysed by ketohexokinase: 111624977.
D-Fructose 1-phosphate <=> Glycerone phosphate. D-Fructose 1-phosphate <=> Glycerone phosphate + D-Glyceraldehyde (R02568, EC 4.1.2.13). Catalysed by fructose-bisphosphate aldolase, class I: 111626409, 111637928, Ald1.
beta-D-Glucose <=> beta-D-Glucose 6-phosphate. ATP + beta-D-Glucose <=> ADP + beta-D-Glucose 6-phosphate (R01600, EC 2.7.1.1). Catalysed by hexokinase: 111612375, 111620353, 111628066.
beta-D-Glucose <=> beta-D-Glucose 6-phosphate. beta-D-Glucose + ADP <=> beta-D-Glucose 6-phosphate + AMP (R09086, EC 2.7.1.147). Catalysed by ADP-dependent glucokinase: 111624497.
alpha-D-Glucose <=> Dextrin. Dextrin + H2O <=> D-Glucose + Dextrin (R01791, EC 3.2.1.3). Catalysed by maltase-glucoamylase: 111623351.
alpha-D-Glucose 6-phosphate <=> alpha-D-Glucose. alpha-D-Glucose 6-phosphate + H2O <=> alpha-D-Glucose + Orthophosphate (R01788, EC 3.1.3.9). Catalysed by glucose-6-phosphatase: G6P (111625667).
(Man)1 (Ser/Thr)1 <=> (GlcNAc)1 (Man)1 (Ser/Thr)1. UDP-N-acetyl-D-glucosamine + G13027 <=> UDP + G13026 (R07619, EC 2.4.1.-). Catalysed by beta-1,2-N-acetylglucosaminyltransferase: 111626849.
CTP <=> CMP. CTP + H2O <=> CMP + Diphosphate (R00515, EC 3.6.1.9). Catalysed by ectonucleotide pyrophosphatase/phosphodiesterase family member 1/3: 111620566, 111635281.
CMP <=> Cytidine. CMP + H2O <=> Cytidine + Orthophosphate (R00511, EC 3.1.3.5). Catalysed by 5'-nucleotidase: Nt5b, 111624670, 111626654; 5'-nucleotidase: 111632912, 111636044.
Cytidine <=> Uridine. Cytidine + H2O <=> Uridine + Ammonia (R01878, EC 3.5.4.5). Catalysed by cytidine deaminase: 111630518.
Malonate <=> Malonyl-CoA. ATP + Malonate + CoA <=> AMP + Diphosphate + Malonyl-CoA (R12300, EC 6.2.1.76, 6.2.1.-). Catalysed by malonyl-CoA/methylmalonyl-CoA synthetase: 111623736, 111626442, 111626458.
Uracil <=> Pseudouridine 5'-phosphate. Uracil + D-Ribose 5-phosphate <=> Pseudouridine 5'-phosphate + H2O (R01055, EC 4.2.1.70). Catalysed by pseudouridylate synthase / pseudouridine kinase: 111626832.
CMP <=> Cytidine. ATP + Cytidine <=> ADP + CMP (R00513, EC 2.7.1.48). Catalysed by uridine kinase: Uck (111619131), l(2)k01209 (111631825).
CMP <=> Cytidine. UTP + Cytidine <=> UDP + CMP (R00516). Catalysed by uridine kinase: Uck, l(2)k01209.
CMP <=> Cytidine. GTP + Cytidine <=> GDP + CMP (R00517, EC 2.7.1.48). Catalysed by uridine kinase: Uck, l(2)k01209.
CMP <=> Cytidine. dATP + Cytidine <=> dADP + CMP (R01548). Catalysed by uridine kinase: Uck, l(2)k01209.
CMP <=> Cytidine. dGTP + Cytidine <=> dGDP + CMP (R02091). Catalysed by uridine kinase: Uck, l(2)k01209.
CMP <=> Cytidine. dCTP + Cytidine <=> dCDP + CMP (R02371). Catalysed by uridine kinase: Uck, l(2)k01209.
CMP <=> Cytidine. dUTP + Cytidine <=> dUDP + CMP (R02372). Catalysed by uridine kinase: Uck, l(2)k01209.
CDP <=> CMP. ATP + CMP <=> ADP + CDP (R00512, EC 2.7.4.14). Catalysed by UMP-CMP kinase: 111619101, 111622574.
dCTP <=> dCMP. dCTP + H2O <=> dCMP + Diphosphate (R01668, EC 3.6.1.12). Catalysed by dCTP diphosphatase: 111618405.
dUDP <=> dUMP. ATP + dUMP <=> ADP + dUDP (R02098, EC 2.7.4.9). Catalysed by dTMP kinase: 111634278.
dUMP <=> dCMP. dCMP + H2O <=> dUMP + Ammonia (R01663, EC 3.5.4.12). Catalysed by dCMP deaminase: 111613633.
L-Lysine + Biotin <=> Biocytin. Biocytin + H2O <=> Biotin + L-Lysine (R01077, EC 3.5.1.12). Catalysed by biotinidase: 111631973, 111642029.
D-Proline <=> 1-Pyrroline-2-carboxylate. D-Proline + Oxygen <=> 1-Pyrroline-2-carboxylate + Hydrogen peroxide (R02894, EC 1.4.3.3). Catalysed by D-amino-acid oxidase: Daao2.
(S)-2,3,4,5-Tetrahydropyridine-2-carboxylate <=> L-Pipecolate. L-Pipecolate + Oxygen <=> (S)-2,3,4,5-Tetrahydropyridine-2-carboxylate + Hydrogen peroxide (R02204, EC 1.5.3.7). Catalysed by sarcosine oxidase / L-pipecolate oxidase: 111632030.
L-Serine <=> Dehydroalanine. L-Serine <=> Dehydroalanine + H2O (R00590, EC 4.3.1.17). Catalysed by L-serine/L-threonine ammonia-lyase: 111629262.
L-Serine <=> L-Cysteine. L-Serine + Hydrogen sulfide <=> L-Cysteine + H2O (R00891, EC 4.2.1.22). Catalysed by cystathionine beta-synthase: 111620368.
L-Serine <=> 5,10-Methylenetetrahydromethanopterin. L-Serine + 5,6,7,8-Tetrahydromethanopterin <=> 5,10-Methylenetetrahydromethanopterin + Glycine + H2O (R09099, EC 2.1.2.1). Catalysed by glycine hydroxymethyltransferase: 111620544, 111633038, 111633041.
UDP-N-acetyl-alpha-D-glucosamine <=> Chitin. UDP-N-acetyl-alpha-D-glucosamine + Chitin <=> UDP + Chitin (R02335, EC 2.4.1.16). Catalysed by chitin synthase: kkv (111621624), 111624303, 111624304.
Chitin <=> N-Acetyl-D-glucosamine. Chitin + H2O <=> N-Acetyl-D-glucosamine + Chitin (R01206, EC 3.2.1.14). Catalysed by chitinase: 111613984, 111616647, 111618021, 111618377, 111618378, 111618415, 111619455, 111621728, 111623050, 111626264, 111627459, 111627461, 111630038, 111630094, 111630719, 111630746, 111634337, 111638868, 111641692.
Chitin <=> Chitobiose. Chitin + H2O <=> Chitobiose + Chitin (R02334, EC 3.2.1.14). Catalysed by chitinase: 111613984, 111616647, 111618021, 111618377, 111618378, 111618415, 111619455, 111621728, 111623050, 111626264, 111627459, 111627461, 111630038, 111630094, 111630719, 111630746, 111634337, 111638868, 111641692.
Chitobiose <=> N-Acetyl-D-glucosamine. Chitobiose + H2O <=> 2 N-Acetyl-D-glucosamine (R00022, EC 3.2.1.52). Catalysed by hexosaminidase: 111621946, 111637089, 111642255.
Uroporphyrinogen I <=> Coproporphyrinogen I. Uroporphyrinogen I <=> Coproporphyrinogen I + 4 CO2 (R04972, EC 4.1.1.37). Catalysed by uroporphyrinogen decarboxylase: Urod.
Heme <=> Cytochrome c. Cytochrome c <=> Apocytochrome c + Heme (R02480, EC 4.4.1.17). Catalysed by cytochrome c heme-lyase: Cchl (111633898).
Heme <=> Heme O. Heme + H2O + trans,trans-Farnesyl diphosphate <=> Heme O + Diphosphate (R07411, EC 2.5.1.141). Catalysed by heme o synthase: Cox10 (111613001).
Heme O <=> Heme A. Heme O + H2O + 2 Acceptor <=> Heme A + 2 Reduced acceptor (R07412, EC 1.17.99.9). Catalysed by heme a synthase: 111625332.
L-Proline <=> Hydroxyproline. L-Proline + 2-Oxoglutarate + Oxygen <=> Hydroxyproline + Succinate + CO2 (R01252, EC 1.14.11.2). Catalysed by prolyl 4-hydroxylase: 111617101, 111629884, PH4alphaEFB (111633087).
Hydroxyproline <=> L-1-Pyrroline-3-hydroxy-5-carboxylate. Hydroxyproline + NAD+ <=> L-1-Pyrroline-3-hydroxy-5-carboxylate + NADH + H+ (R03291, EC 1.5.1.2). Catalysed by pyrroline-5-carboxylate reductase: P5cr-2, 111631652.
Hydroxyproline <=> L-1-Pyrroline-3-hydroxy-5-carboxylate. Hydroxyproline + NADP+ <=> L-1-Pyrroline-3-hydroxy-5-carboxylate + NADPH + H+ (R03293, EC 1.5.1.2). Catalysed by pyrroline-5-carboxylate reductase: P5cr-2, 111631652.
Hydroxyproline <=> L-1-Pyrroline-3-hydroxy-5-carboxylate. Hydroxyproline + Quinone <=> L-1-Pyrroline-3-hydroxy-5-carboxylate + Hydroquinone (R03295, EC 1.5.5.3). Catalysed by hydroxyproline dehydrogenase: 111619182.
alpha-D-Ribose 1-phosphate <=> D-Ribose 5-phosphate (R01057, EC 5.4.2.2, 5.4.2.7). Catalysed by phosphoglucomutase: Pgm1; phosphoglucomutase / phosphopentomutase: Pgm2a.
UMP <=> UTP. UTP + H2O <=> UMP + Diphosphate (R00662, EC 3.6.1.9). Catalysed by ectonucleotide pyrophosphatase/phosphodiesterase family member 1/3: 111620566, 111635281.
UMP <=> Uridine. UMP + H2O <=> Uridine + Orthophosphate (R00963, EC 3.1.3.5). Catalysed by 5'-nucleotidase: Nt5b, 111624670, 111626654; 5'-nucleotidase: 111632912, 111636044.
UMP <=> Uridine. UTP + Uridine <=> UDP + UMP (R00967). Catalysed by uridine kinase: Uck, l(2)k01209.
UMP <=> Uridine. GTP + Uridine <=> GDP + UMP (R00968, EC 2.7.1.48). Catalysed by uridine kinase: Uck, l(2)k01209.
UMP <=> Uridine. ITP + Uridine <=> IDP + UMP (R00970). Catalysed by uridine kinase: Uck, l(2)k01209.
UMP <=> Uridine. dGTP + Uridine <=> dGDP + UMP (R01880). Catalysed by uridine kinase: Uck, l(2)k01209.
UMP <=> Uridine. dTTP + Uridine <=> dTDP + UMP (R02097). Catalysed by uridine kinase: Uck, l(2)k01209.
UMP <=> Uridine. dCTP + Uridine <=> dCDP + UMP (R02327). Catalysed by uridine kinase: Uck, l(2)k01209.
UMP <=> Uridine. dUTP + Uridine <=> dUDP + UMP (R02332). Catalysed by uridine kinase: Uck, l(2)k01209.
Riboflavin <=> FMN. FMN + H2O <=> Riboflavin + Orthophosphate (R00548, EC 3.1.3.2). Catalysed by low molecular weight phosphotyrosine protein phosphatase: 111615061; lysosomal acid phosphatase: 111621040, 111621465, 111621575.
FAD <=> FMN. FAD + H2O <=> AMP + FMN (R00160, EC 3.6.1.9). Catalysed by ectonucleotide pyrophosphatase/phosphodiesterase family member 1/3: 111620566, 111635281.
Thiamin diphosphate <=> Thiamin monophosphate. Thiamin diphosphate + H2O <=> Thiamin monophosphate + Orthophosphate (R00615, EC 3.6.1.15). Catalysed by nucleoside-triphosphatase: 111631535.
Thiamin diphosphate <=> Thiamin triphosphate. Thiamin triphosphate + H2O <=> Thiamin diphosphate + Orthophosphate (R00618, EC 3.6.1.28). Catalysed by thiamine-triphosphatase: 111618297.
Thiamin diphosphate <=> Thiamin triphosphate. Thiamin diphosphate + ADP <=> Thiamin triphosphate + AMP (R11319, EC 2.7.4.3). Catalysed by adenylate kinase: 111618358, 111618366, 111621970, Ak2, 111636806, 111636809.
1-Phosphatidyl-D-myo-inositol <=> Inositol 1-phosphate. 1-Phosphatidyl-D-myo-inositol + H2O <=> Inositol 1-phosphate + 1,2-Diacyl-sn-glycerol (R03332, EC 3.1.4.11, 4.6.1.13). Catalysed by phosphatidylinositol phospholipase C, gamma-1: sl; 1-phosphatidylinositol phosphodiesterase: 111614402; phosphatidylinositol phospholipase C, delta: 111628530; phosphatidylinositol phospholipase C, beta: norpA, 111632403, 111634106, 111641962; phosphatidylinositol phospholipase C, epsilon: 111624609, 111634715.
Inositol 1-phosphate <=> myo-Inositol. Inositol 1-phosphate + H2O <=> myo-Inositol + Orthophosphate (R01185, EC 3.1.3.25). Catalysed by myo-inositol-1(or 4)-monophosphatase: 111636143.
myo-Inositol <=> 2,4,6/3,5-Pentahydroxycyclohexanone. myo-Inositol + NAD+ <=> 2,4,6/3,5-Pentahydroxycyclohexanone + NADH + H+ (R01183, EC 1.1.1.18). Catalysed by myo-inositol 2-dehydrogenase / D-chiro-inositol 1-dehydrogenase: 111637468.
myo-Inositol + CDP-diacylglycerol <=> 1-Phosphatidyl-D-myo-inositol. CDP-diacylglycerol + myo-Inositol <=> CMP + 1-Phosphatidyl-D-myo-inositol (R01802, EC 2.7.8.11). Catalysed by CDP-diacylglycerol--inositol 3-phosphatidyltransferase: Pis (111637133).
1-Phosphatidyl-D-myo-inositol <=> 1-Phosphatidyl-1D-myo-inositol 3-phosphate. ATP + 1-Phosphatidyl-D-myo-inositol <=> ADP + 1-Phosphatidyl-1D-myo-inositol 3-phosphate (R03362, EC 2.7.1.137, 2.7.1.154). Catalysed by phosphatidylinositol 3-kinase: Pi3K59F (111636620); phosphatidylinositol-4-phosphate 3-kinase: Pi3K68D (111619612).
1-Phosphatidyl-D-myo-inositol <=> 1-Phosphatidyl-1D-myo-inositol 3-phosphate. 1-Phosphatidyl-1D-myo-inositol 3-phosphate + H2O <=> 1-Phosphatidyl-D-myo-inositol + Orthophosphate (R03363, EC 3.1.3.67). Catalysed by phosphatidylinositol-3,4,5-trisphosphate 3-phosphatase and dual-specificity protein phosphatase PTEN: 111622749.
1-Phosphatidyl-D-myo-inositol <=> 1-Phosphatidyl-1D-myo-inositol 4-phosphate. 1-Phosphatidyl-1D-myo-inositol 4-phosphate + H2O <=> 1-Phosphatidyl-D-myo-inositol + Orthophosphate (R11680, EC 3.1.3.-). Catalysed by phosphatidylinositol 4-phosphatase: 111615130, 111616513, 111634424, 111640404; phosphatidylinositol 4-phosphatase: 111615129, 111623733, 111642251.
1-Phosphatidyl-1D-myo-inositol 4-phosphate <=> 1-Phosphatidyl-D-myo-inositol 4,5-bisphosphate. 1-Phosphatidyl-D-myo-inositol 4,5-bisphosphate + H2O <=> 1-Phosphatidyl-1D-myo-inositol 4-phosphate + Orthophosphate (R04404, EC 3.1.3.36). Catalysed by inositol polyphosphate 5-phosphatase INPP5B/F: 111628197; inositol polyphosphate 5-phosphatase INPP5E: INPP5E (111612776); synaptojanin: Synj (111641377).
1-Phosphatidyl-1D-myo-inositol 4-phosphate <=> 1-Phosphatidyl-1D-myo-inositol 3,4-bisphosphate. ATP + 1-Phosphatidyl-1D-myo-inositol 4-phosphate <=> ADP + 1-Phosphatidyl-1D-myo-inositol 3,4-bisphosphate (R05795, EC 2.7.1.154). Catalysed by phosphatidylinositol-4-phosphate 3-kinase: Pi3K68D.
(GlcN)1 (Ino(acyl)-P)1 (Man)3 (EtN)1 (P)1 <=> (GlcN)1 (Ino(acyl)-P)1 (Man)4 (EtN)1 (P)1. Dolichyl phosphate D-mannose + G00149 <=> Dolichyl phosphate + G00140 (R07129, EC 2.4.1.-). Catalysed by GPI mannosyltransferase 4: PIG-Z (111639436).
(GlcN)1 (Ino(acyl)-P)1 (Man)4 (EtN)1 (P)1 <=> (GlcN)1 (Ino(acyl)-P)1 (Man)4 (EtN)2 (P)2. Phosphatidylethanolamine + G00140 <=> 1,2-Diacyl-sn-glycerol + G00141 (R05923, EC 2.7.-.-). Catalysed by GPI ethanolamine phosphate transferase 2/3 subunit F: PIG-F; GPI ethanolamine phosphate transferase 3 subunit O: 111626893.
(GlcN)1 (Ino(acyl)-P)1 (Man)4 (EtN)2 (P)2 <=> (GlcN)1 (Ino(acyl)-P)1 (Man)4 (EtN)3 (P)3. Phosphatidylethanolamine + G00141 <=> 1,2-Diacyl-sn-glycerol + G00151 (R05924, EC 2.7.-.-). Catalysed by GPI ethanolamine phosphate transferase 2/3 subunit F: PIG-F; ethanolamine phosphate transferase 2 subunit G: PIG-G.
2-Polyprenyl-6-methoxyphenol <=> 2-Polyprenyl-6-methoxy-1,4-benzoquinone. 2-Polyprenyl-6-methoxyphenol + Oxygen <=> 2-Polyprenyl-6-methoxy-1,4-benzoquinone + H2O (R08773, EC 1.14.13.-). Catalysed by 4-hydroxy-3-polyprenylbenzoate 5-hydroxylase / 2-methoxy-6-polyprenylphenol 4-hydroxylase: Coq6.
2-Polyprenyl-6-methoxy-1,4-benzoquinone <=> 2-Polyprenyl-3-methyl-6-methoxy-1,4-benzoquinone. 2-Polyprenyl-6-methoxy-1,4-benzoquinone + S-Adenosyl-L-methionine <=> 2-Polyprenyl-3-methyl-6-methoxy-1,4-benzoquinone + S-Adenosyl-L-homocysteine (R08774). Catalysed by 2-methoxy-6-polyprenyl-1,4-benzoquinol methylase: Coq5.
2-Polyprenyl-3-methyl-6-methoxy-1,4-benzoquinone <=> 2-Polyprenyl-3-methyl-5-hydroxy-6-methoxy-1,4-benzoquinone. 2-Polyprenyl-3-methyl-6-methoxy-1,4-benzoquinone + Reduced acceptor + Oxygen <=> 2-Polyprenyl-3-methyl-5-hydroxy-6-methoxy-1,4-benzoquinone + Acceptor + H2O (R08775, EC 1.14.13.-). Catalysed by 3-demethoxyubiquinol 3-hydroxylase: Coq7.
L-Homocysteine <=> L-Methionine. S-Methyl-L-methionine + L-Homocysteine <=> 2 L-Methionine (R11063, EC 2.1.1.10). Catalysed by homocysteine S-methyltransferase: 111627801.
UDP-glucose <=> D-Glucose 1-phosphate. UDP-glucose + H2O <=> UMP + D-Glucose 1-phosphate (R00287, EC 3.6.1.9). Catalysed by ectonucleotide pyrophosphatase/phosphodiesterase family member 1/3: 111620566, 111635281.
Sucrose <=> D-Glucose + D-Fructose. Sucrose + H2O <=> D-Fructose + D-Glucose (R00801, EC 3.2.1.20). Catalysed by alpha-glucosidase: 111630209; maltase-glucoamylase: 111623351; lysosomal alpha-glucosidase: 111620835, 111621971, 111630665, 111636296, 111636297.
D-Glucuronolactone <=> D-Glucarate. D-Glucuronolactone + NAD+ + 2 H2O <=> D-Glucarate + NADH + H+ (R02957, EC 1.2.1.3). Catalysed by aldehyde dehydrogenase (NAD+): 111617671, 111633513, Aldh, 111636980; aldehyde dehydrogenase family 9 member A1: 111642601; aldehyde dehydrogenase family 7 member A1: 111632173, 111632185.
(GlcNAc)3 (Man)3 (Asn)1 <=> (GlcNAc)3 (LFuc)1 (Man)3 (Asn)1. GDP-L-fucose + G00014 <=> GDP + G10770 (R09319, EC 2.4.1.68). Catalysed by glycoprotein 6-alpha-L-fucosyltransferase: 111636771, 111638537.
(Gal)1 (GlcNAc)3 (LFuc)1 (Man)3 (Asn)1 <=> (Gal)1 (GlcNAc)2 (LFuc)1 (Man)3 (Asn)1. G13057 + H2O <=> N-Acetyl-D-glucosamine + G13058 (R09323, EC 3.2.1.52). Catalysed by hexosaminidase: 111623362, 111625328, 111625797, 111625799.
(Gal)1 (GlcNAc)2 (LFuc)1 (Man)3 (Asn)1 <=> (Gal)1 (GlcNAc)2 (LFuc)2 (Man)3 (Asn)1. GDP-L-fucose + G13058 <=> GDP + G13059 (R09324, EC 2.4.1.-). Catalysed by alpha-1,3-fucosyltransferase: 111614339, 111614981, 111619041, 111622983, 111622984, 111626611, 111634791, 111636512, 111636513.
(GlcNAc)3 (LFuc)1 (Man)3 (Asn)1 <=> (GlcNAc)3 (LFuc)2 (Man)3. GDP-L-fucose + G10770 <=> GDP + G05477 (R11318, EC 2.4.1.214). Catalysed by glycoprotein 3-alpha-L-fucosyltransferase: 111622473, 111622475, 111628209.
(GlcNAc)4 (Man)3 (Xyl)1 (Asn)1 <=> (GlcNAc)4 (LFuc)1 (Man)3 (Xyl)1 (Asn)1. GDP-L-fucose + G00179 <=> GDP + G13056 (R09318, EC 2.4.1.214). Catalysed by glycoprotein 3-alpha-L-fucosyltransferase: 111622473, 111622475, 111628209.
Indole-3-acetaldehyde <=> Indole-3-acetate. Indole-3-acetaldehyde + NAD+ + H2O <=> Indole-3-acetate + NADH + H+ (R02678, EC 1.2.1.3). Catalysed by aldehyde dehydrogenase (NAD+): 111617671, 111633513, Aldh, 111636980; aldehyde dehydrogenase family 9 member A1: 111642601; aldehyde dehydrogenase family 7 member A1: 111632173, 111632185.
L-Formylkynurenine <=> Formylanthranilate. L-Formylkynurenine + H2O <=> Formylanthranilate + L-Alanine (R03936, EC 3.7.1.3). Catalysed by kynureninase: 111624976.
Formylanthranilate <=> Anthranilate. Formylanthranilate + H2O <=> Formate + Anthranilate (R00988, EC 3.5.1.9). Catalysed by arylformamidase: 111617791, 111617815, 111641791.
Anthranilate <=> L-Kynurenine. L-Kynurenine + H2O <=> Anthranilate + L-Alanine (R00987, EC 3.7.1.3). Catalysed by kynureninase: 111624976.
L-Kynurenine <=> 4-(2-Aminophenyl)-2,4-dioxobutanoate. L-Kynurenine + 2-Oxoglutarate <=> 4-(2-Aminophenyl)-2,4-dioxobutanoate + L-Glutamate (R01956, EC 2.6.1.7). Catalysed by kynurenine---oxoglutarate transaminase / cysteine-S-conjugate beta-lyase / glutamine---phenylpyruvate transaminase: Kyat.
3-Hydroxyanthranilate <=> Cinnavalininate. 2 3-Hydroxyanthranilate + 4 Oxygen <=> Cinnavalininate + 2 Superoxide + 2 Hydrogen peroxide + 2 H+ (R02670, EC 1.11.1.6). Catalysed by catalase: 111623076.
Nicotinate D-ribonucleotide <=> Nicotinate. Nicotinate D-ribonucleotide + Diphosphate + ADP + Orthophosphate <=> Nicotinate + 5-Phospho-alpha-D-ribose 1-diphosphate + ATP + H2O + H+ (R01724, EC 6.3.4.21). Catalysed by nicotinate phosphoribosyltransferase: Naprt (111621812).
Nicotinamide <=> 1-Methylnicotinamide. S-Adenosyl-L-methionine + Nicotinamide + H+ <=> S-Adenosyl-L-homocysteine + 1-Methylnicotinamide (R01269, EC 2.1.1.1). Catalysed by nicotinamide N-methyltransferase: 111615694, 111617186, 111622752, 111623848, 111623849, 111629367, 111637649, 111641732, 111641736.
Nicotinate D-ribonucleotide <=> Deamino-NAD+. Deamino-NAD+ + H2O <=> AMP + Nicotinate D-ribonucleotide (R03004, EC 3.6.1.9). Catalysed by ectonucleotide pyrophosphatase/phosphodiesterase family member 1/3: 111620566, 111635281.
Nicotinate D-ribonucleotide <=> Nicotinate D-ribonucleoside. Nicotinate D-ribonucleotide + H2O <=> Nicotinate D-ribonucleoside + Orthophosphate (R03346, EC 3.1.3.5). Catalysed by 5'-nucleotidase: Nt5b, 111624670, 111626654; 5'-nucleotidase: 111632912, 111636044.
Nicotinate D-ribonucleoside <=> Nicotinate. Nicotinate D-ribonucleoside + Orthophosphate <=> Nicotinate + alpha-D-Ribose 1-phosphate + H+ (R02295, EC 2.4.2.1). Catalysed by purine-nucleoside phosphorylase: 111615656.
NAD+ <=> Nicotinamide. NAD+ + H2O <=> Nicotinamide + ADP-ribose (R00102, EC 3.2.2.6). Catalysed by NAD(+) hydrolase SARM1: 111618404, 111633859.
NAD+ <=> NADP+. ATP + NAD+ <=> ADP + NADP+ (R00104, EC 2.7.1.23). Catalysed by NAD+ kinase: 111622165, Nadk2 (111630703).
NAD+ <=> Nicotinamide. NAD+ + Histone N6-acetyl-L-lysine + H2O <=> Nicotinamide + Histone-L-lysine + O-Acetyl-ADP-ribose + H+ (R10633, EC 2.3.1.286). Catalysed by NAD-dependent protein deacetylase sirtuin 1: Sirt1 (111633155); NAD-dependent protein deacetylase sirtuin 2: Sirt2 (111627411); NAD-dependent protein deacetylase/lipoamidase sirtuin 4: 111612378; NAD-dependent protein deacetylase sirtuin 5: 111620439, 111635759; NAD-dependent protein deacetylase sirtuin 6: Sirt6 (111624542); NAD-dependent protein deacetylase sirtuin 7: Sirt7 (111630726).
NAD+ <=> Nicotinamide. NAD+ + Protein N6-acetyl-L-lysine + H2O <=> Nicotinamide + Protein lysine + O-Acetyl-ADP-ribose + H+ (R10634, EC 2.3.1.286). Catalysed by NAD-dependent protein deacetylase sirtuin 1: Sirt1; NAD-dependent protein deacetylase sirtuin 2: Sirt2; NAD-dependent protein deacetylase/lipoamidase sirtuin 4: 111612378; NAD-dependent protein deacetylase sirtuin 5: 111620439, 111635759; NAD-dependent protein deacetylase sirtuin 6: Sirt6; NAD-dependent protein deacetylase sirtuin 7: Sirt7.
NAD+ <=> NADP+. NADPH + NAD+ + H+ <=> NADP+ + NADH + H+ (R13176, EC 7.1.1.1). Catalysed by proton-translocating NAD(P)+ transhydrogenase: 111625525.
dGDP <=> dGTP. dGTP + Pyruvate <=> dGDP + Phosphoenolpyruvate (R01858, EC 2.7.1.40). Catalysed by pyruvate kinase: 111622115.
dGDP <=> dGMP. ATP + dGMP <=> ADP + dGDP (R02090, EC 2.7.4.8). Catalysed by guanylate kinase: 111627200, 111636787.
dCDP <=> dCMP. ATP + dCMP <=> ADP + dCDP (R01665, EC 2.7.4.14). Catalysed by UMP-CMP kinase: 111619101, 111622574.
dCDP <=> dCMP. dCDP + H2O <=> dCMP + Orthophosphate (R01667, EC 3.6.1.12). Catalysed by dCTP diphosphatase: 111618405.
Links Enzyme N6-(lipoyl)lysine + 4-Methyl-2-oxopentanoate and [Dihydrolipoyllysine-residue (2-methylpropanoyl)transferase] S-(3-methylbutanoyl)dihydrolipoyllysine. 4-Methyl-2-oxopentanoate + Enzyme N6-(lipoyl)lysine <=> [Dihydrolipoyllysine-residue (2-methylpropanoyl)transferase] S-(3-methylbutanoyl)dihydrolipoyllysine + CO2 (R01702, EC 1.2.4.4). Catalysed by 2-oxoisovalerate dehydrogenase E1 component subunit alpha: BckdhA; 2-oxoisovalerate dehydrogenase E1 component subunit beta: 111628196.
L-Arginine <=> N(omega)-Hydroxyarginine. L-Arginine + Oxygen + NADPH + H+ <=> N(omega)-Hydroxyarginine + NADP+ + H2O (R00558, EC 1.14.13.39). Catalysed by nitric-oxide synthase, brain: Nos (111620432), 111620451; nitric-oxide synthase, inducible: 111619022.

Name of this pathway: Metabolic pathways - Centruroides sculpturatus (bark scorpion)
KEGG pathway cscu01100
